1395589.3 (emmamglass/PATHGENN): Tyrosine metabolism
Organism: Leptospira interrogans serovar Linhai str. 56609
11 reactions and 11 genes.
The model file names no subsystems; reactions are grouped by the subsystem or pathway that their identifiers have in BiGG, VMH, KEGG or MetaCyc, so a group may be only a fragment of its pathway.
Identifiers like grs:C7S20_17155 are KEGG genes, often of other species, which seem to stand in for this genome's matching genes.

1. Adrenaline Oxidase (rxn21212_c), EC 1.4.3.4
   L-Adrenaline + H2O + O2 -> 3,4-Dihydroxymandelaldehyde + H2O2 + Methanamine  (cytosol)
   Genes: grs:C7S20_17155 or cthe:Chro_2389

2. 3,4-Dihydroxyphenylglycolaldehyde Reductase (rxn38318_c), EC 1.1.1.1
   NADH + H+ + 3,4-Dihydroxymandelaldehyde <-> 3,4-Dihydroxyphenylethyleneglycol + NAD  (cytosol)
   Genes: lil:LA_0325 or lic:LIC_11357 or tpe:Tpen_1516 or lil:LA_3354 or bxe:Bxe_C1266 or lic:LIC_11586

3. Normetanephrine Oxidase (rxn21214_c), EC 1.4.3.4
   L-Normetanephrine + H2O + O2 -> 3-Methoxy-4-hydroxyphenylglycolaldehyde + NH3 + H2O2  (cytosol)
   Genes: grs:C7S20_17155 or cthe:Chro_2389

4. 4-(2-Aminoethyl)-1,2-benzenediol:oxygen (rxn27000_c), EC 1.4.3.21, 1.4.3.4, 1.4.3.6
   Dopamine + H2O + O2 -> Protocatechuatealdehyde + NH3 + H2O2  (cytosol)
   Genes: grs:C7S20_17155 or cthe:Chro_2389

5. Tyramine:oxygen oxidoreductase(deaminating)(flavin-containing) (rxn01715_c), EC 1.4.3.21, 1.4.3.4, 1.4.3.6
   Tyramine + H2O + O2 -> 4-Hydroxyphenylacetaldehyde + NH3 + H2O2  (cytosol)
   Genes: grs:C7S20_17155 or cthe:Chro_2389

6. Metanephrine Oxidase (rxn21216_c), EC 1.4.3.4
   L-Metanephrine + H2O + O2 -> H2O2 + Methanamine + 3-Methoxy-4-hydroxyphenylglycolaldehyde  (cytosol)
   Genes: grs:C7S20_17155 or cthe:Chro_2389

7. 3-Methoxytyramine:Oxygen Oxidoreductase (Deaminating) (Copper-Containing) (rxn03342_c), EC 1.4.3.4
   3-Methoxytyramine + H2O + O2 -> 3-Methoxy-4-hydroxyphenylacetaldehyde + NH3 + H2O2  (cytosol)
   Genes: grs:C7S20_17155 or cthe:Chro_2389

8. Noradrenaline Oxidase (rxn21211_c), EC 1.4.3.4
   Arterenol + H2O + O2 -> NH3 + H2O2 + 3,4-Dihydroxymandelaldehyde  (cytosol)
   Genes: grs:C7S20_17155 or cthe:Chro_2389

9. 3-Fumarylpyruvate Fumarylhydrolase (rxn00801_c), EC 3.7.1.-, 3.7.1.20, 3.7.1.5
   3-Fumarylpyruvate + H2O -> Pyruvate + H+ + Fumarate  (cytosol)
   Genes: bha:BH2000

10. rxn01203 (rxn01203_c), EC 4.1.2.-
   4-Oxobutanoate + Pyruvate <-> 2,4-Dihydroxyhept-2-enedioate  (cytosol)
   Genes: mvz:myaer102_12110

11. 3,4-Dihydroxy-L-Phenylalanine:Oxygen 4,5-Oxidoreductase (Recyclizing) (rxn01494_c), EC 1.13.11.-, 1.13.11.29
   L-Dopa + O2 -> 4-(L-Alanin-3-yl)-2-hydroxy-cis,cis-muconate 6-semialdehyde + H+  (cytosol)
   Genes: lil:LA_3581